# Cardiolipin Biosynthesis CL(8:0/14:0/24:0/a-25:0) (SMP0674439)

Organism: Rattus norvegicus
Category: Metabolite Pathway / Metabolic
Propagated by homology from SMP0230310

## Summary
Cardiolipin (CL) is an important component of the inner mitochondrial membrane where it constitutes about 20% of the total lipid composition. It is essential for the optimal function of numerous enzymes that are involved in mitochondrial energy metabolism (Wikipedia). Cardiolipin biosynthesis occurs mainly in the mitochondria, but there also exists an alternative synthesis route for CDP-diacylglycerol that takes place in the endoplasmic reticulum. This second route may supplement this pathway. All membrane-localized enzymes are coloured dark green in the image. First, dihydroxyacetone phosphate (or glycerone phosphate) from glycolysis is used by the cytosolic enzyme glycerol-3-phosphate dehydrogenase [NAD(+)] to synthesize sn-glycerol 3-phosphate. Second, the mitochondrial outer membrane enzyme glycerol-3-phosphate acyltransferase esterifies an acyl-group to the sn-1 position of sn-glycerol 3-phosphate to form 1-acyl-sn-glycerol 3-phosphate (lysophosphatidic acid or LPA). Third, the enzyme 1-acyl-sn-glycerol-3-phosphate acyltransferase converts LPA into phosphatidic acid (PA or 1,2-diacyl-sn-glycerol 3-phosphate) by esterifying an acyl-group to the sn-2 position of the glycerol backbone. PA is then transferred to the inner mitochondrial membrane to continue cardiolipin synthesis. Fourth, magnesium-dependent phosphatidate cytidylyltransferase catalyzes the conversion of PA into CDP-diacylglycerol. Fifth, CDP-diacylglycerol--glycerol-3-phosphate 3-phosphatidyltransferase synthesizes phosphatidylglycerophosphate (PGP). Sixth, phosphatidylglycerophosphatase and protein-tyrosine phosphatase dephosphorylates PGP to form phosphatidylglycerol (PG). Last, cardiolipin synthase catalyzes the synthesis of cardiolipin by transferring a phosphatidyl group from a second CDP-diacylglycerol to PG. It requires a divalent metal cation cofactor.

## References
PMID 15057822, PMID 22673903, PMID 15489334, PMID 15632090